# De Novo Triacylglycerol Biosynthesis TG(18:2(9Z,12Z)/16:0/22:4(7Z,10Z,13Z,16Z)) (SMP0156654)

Organism: Bos taurus
Category: Metabolite Pathway / Metabolic
Propagated by homology from SMP0024153

## Summary
A triglyceride (TG, triacylglycerol, TAG, or triacylglyceride) is an ester derived from glycerol and three fatty acids. Triglycerides are the main constituents of body fat in humans and other animals, as well as vegetable fat. They are also present in the blood to enable the bidirectional transference of adipose fat and blood glucose from the liver, and are a major component of human skin oils. (Wikipedia) De novo biosynthesis of triglycerides is also known as the phosphatidic acid pathway, and it is mainly associated with the liver and adipose tissue. All membrane-localized enzymes are coloured dark green in the image. First, dihydroxyacetone phosphate (or glycerone phosphate) from glycolysis is used by the cytosolic enzyme glycerol-3-phosphate dehydrogenase [NAD(+)] to synthesize sn-glycerol 3-phosphate. Second, the mitochondrial outer membrane enzyme glycerol-3-phosphate acyltransferase esterifies an acyl-group to the sn-1 position of sn-glycerol 3-phosphate to form 1-acyl-sn-glycerol 3-phosphate (lysophosphatidic acid or LPA). The next three steps are localized to the endoplasmic reticulum membrane. The enzyme 1-acyl-sn-glycerol-3-phosphate acyltransferase converts LPA into phosphatidic acid (1,2-diacyl-sn-glycerol 3-phosphate) by esterifying an acyl-group to the sn-2 position of the glycerol backbone. Next, magnesium-dependent phosphatidate phosphatase catalyzes the conversion of phosphatidic acid into diacylglycerol. Last, the enzyme diacylglycerol O-acyltransferase synthesizes triacylglycerol from diacylglycerol and a fatty acyl-CoA.

## Reactions among these elements
1. PA(18:2(9Z,12Z)/16:0) + Water => DG(18:2(9Z,12Z)/16:0/0:0) + Phosphate; enzyme: Phosphatidate phosphatase
2. DG(18:2(9Z,12Z)/16:0/0:0) + Adrenoyl-CoA => TG(18:2(9Z,12Z)/16:0/22:4(7Z,10Z,13Z,16Z)) + Coenzyme A; enzyme: Diacylglycerol O-acyltransferase
3. Dihydroxyacetone phosphate + NADH => Glycerol 3-phosphate + NAD; enzyme: Glycerol-3-phosphate dehydrogenase [NAD(+)], cytoplasmic (GPD1)
4. Linoleoyl-CoA + Glycerol 3-phosphate => Coenzyme A + LysoPA(18:2(9Z,12Z)/0:0); enzyme: Glycerol-3-phosphate acyltransferase (GNPAT), glycerol-3-phosphate acyltransferase

## Proteins
Glycerol-3-phosphate dehydrogenase [NAD(+)], cytoplasmic (GPD1, Q5EA88)

## Metabolites
Adrenoyl-CoA; Coenzyme A; DG(18:2(9Z,12Z)/16:0/0:0); Dihydroxyacetone phosphate; Glycerol 3-phosphate; Hydrogen Ion; Linoleoyl-CoA; LysoPA(18:2(9Z,12Z)/0:0); NAD; NADH; PA(18:2(9Z,12Z)/16:0); Phosphate; TG(18:2(9Z,12Z)/16:0/22:4(7Z,10Z,13Z,16Z)); Water

## References
PMID 16305752, PMID 16276094, PMID 11860120, PMID 19393038, PMID 11827942, PMID 12077321